Alanine and Aspartate Metabolism in an organism or community that the file does not name
Subsystem of ModelinRefCondition_3mop_c (bgoli/cbmpy-dev), a genome-scale metabolic model of an organism or community that the file does not name. It holds 6 reactions.
The model file names no subsystems; reactions are grouped by the subsystem or pathway that their identifiers have in BiGG, VMH, KEGG or MetaCyc, so a group may be only a fragment of its pathway.

reaction | equation | compartment | EC | gene rule | PMID
ALAR: alanine racemase | L-Alanine <=> D-Alanine | cytosol | 5.1.1.1 | - | -
ASADi: aspartate-semialdehyde dehydrogenase, irreversible | H+ + Nicotinamide adenine dinucleotide phosphate - reduced + 4-Phospho-L-aspartate => Nicotinamide adenine dinucleotide phosphate + Phosphate + L-Aspartate 4-semialdehyde | cytosol | - | - | -
ASNN: L-asparaginase | H2O + L-Asparagine => L-Aspartate + Ammonium | cytosol | 3.5.1.1, 3.5.1.38, 3.5.5.4 | - | -
ASPTA: aspartate transaminase | 2-Oxoglutarate + L-Aspartate <=> L-Glutamate + Oxaloacetate | cytosol | 2.6.1.1 | - | -
ASPO1: L-aspartate oxidase | L-Aspartate + H2O + O2 => Ammonium + Oxaloacetate + Hydrogen peroxide | cytosol | 1.4.3.16, 1.4.3.2 | - | -
ASNS1: asparagine synthase (glutamine-hydrolysing) | ATP + H2O + L-Glutamine + L-Aspartate => H+ + Diphosphate + L-Glutamate + AMP + L-Asparagine | cytosol | 6.3.5.4 | - | -